One subsystem of 685782.3 (emmamglass/ProbioticsAndWomensHealth), a genome-scale metabolic model of Bartonella rochalimae ATCC BAA-1498: 39 reactions and 17 genes.
The model file names no subsystems; reactions are grouped by the subsystem or pathway that their identifiers have in BiGG, VMH, KEGG or MetaCyc, so a group may be only a fragment of its pathway.
Gene identifiers with a prefix, such as bara:BA1379B_004020, appear to be sequence matches in KEGG and can belong to other species.

- (R)-3-Hydroxyoctanoyl-[acyl-carrier protein] <-> (2E)-Octenoyl-[acp] + H2O in the cytosol. Fatty-Acid Synthase (EC 2.3.1.85, 2.3.1.86, 4.2.1.58), encoded by bara:BA1379B_004020 or bara:BA1379B_000100.
- NADPH + H+ + (2E)-Octenoyl-[acp] <-> NADP + Octanoyl-ACP in the cytosol. Enoyl-[Acyl-Carrier-Protein] Reductase (Nadph) (N-C8:0) (EC 1.3.1.10, 1.3.1.39, 2.3.1.85), encoded by barr:Bra60_009190 or mrm:A7982_02081 or bara:BA1379B_000080.
- Octanoyl-ACP + Malonyl-acyl-carrierprotein- <-> CO2 + 3-oxodecanoyl-acp + ACP in the cytosol. 3-oxo-decanoyl-[acyl-carrier protein] synthase (EC 2.3.1.179, 2.3.1.180, 2.3.1.41), encoded by barr:Bra60_005190 or bara:BA1379B_000090 or bara:BA1379B_004370 or barr:Bra60_008070.
- NADP + (R)-3-Hydroxydecanoyl-[acyl-carrier protein] <-> 3-oxodecanoyl-acp + NADPH + H+ in the cytosol. (3R)-3-Hydroxydecanoyl-[acyl-carrier-protein]:NADP+ oxidoreductase (EC 1.1.1.100, 2.3.1.85, 2.3.1.86), encoded by bara:BA1379B_007180 or tti:THITH_04725 or ncz:NCTC10294_01786.
- Butyryl-ACP + Malonyl-acyl-carrierprotein- <-> CO2 + 3-Oxohexanoyl-[acp] + ACP in the cytosol. 3-oxo-hexanoyl-[acyl-carrier protein] synthase (EC 2.3.1.179, 2.3.1.180, 2.3.1.41), encoded by barr:Bra60_005190 or bara:BA1379B_000090 or bara:BA1379B_004370 or barr:Bra60_008070.
- NADP + D-3-Hydroxyhexanoyl-[acp] <-> 3-Oxohexanoyl-[acp] + NADPH in the cytosol. 3-Hydroxyhexanoyl-[Acyl-Carrier Protein] Reductase (EC 1.1.1.100, 2.3.1.85, 2.3.1.86), encoded by bara:BA1379B_007180 or tti:THITH_04725 or ncz:NCTC10294_01786.
- Myristoyl-ACP + Malonyl-acyl-carrierprotein- <-> CO2 + 3-oxohexadecanoyl-acp + ACP in the cytosol. 3-oxoacyl-[acyl-carrier-protein] synthase (EC 2.3.1.179, 2.3.1.180, 2.3.1.41), encoded by barr:Bra60_005190 or bara:BA1379B_000090 or bara:BA1379B_004370 or barr:Bra60_008070.
- NADP + 2 H+ + R-3-hydroxypalmitoyl-acyl-carrierprotein- <-> 3-oxohexadecanoyl-acp + NADPH in the cytosol. (3R)-3-Hydroxypalmitoyl-[acyl-carrier-protein]:NADP+ oxidoreductase (EC 1.1.1.100, 2.3.1.85, 2.3.1.86), encoded by bara:BA1379B_007180 or tti:THITH_04725 or ncz:NCTC10294_01786.
- Dodecanoyl-ACP + Malonyl-acyl-carrierprotein- <-> CO2 + 3-oxotetradecanoyl-acp + ACP in the cytosol. Beta-Ketoacyl-Acp Synthetase (EC 2.3.1.179, 2.3.1.180, 2.3.1.41), encoded by barr:Bra60_005190 or bara:BA1379B_000090 or bara:BA1379B_004370 or barr:Bra60_008070.
- NADP + HMA <-> 3-oxotetradecanoyl-acp + NADPH in the cytosol. 3-Oxo-Meristoyl-[Acyl-Carrier Protein] Reductase (EC 1.1.1.100, 2.3.1.85, 2.3.1.86), encoded by bara:BA1379B_007180 or tti:THITH_04725 or ncz:NCTC10294_01786.
- Hexanoyl-ACP + H+ + Malonyl-acyl-carrierprotein- <-> CO2 + 3-oxooctanoyl-acp + ACP in the cytosol. 3-oxo-octanoyl-[acyl-carrier protein] synthase (EC 2.3.1.179, 2.3.1.180, 2.3.1.41), encoded by barr:Bra60_005190 or bara:BA1379B_000090 or bara:BA1379B_004370 or barr:Bra60_008070.
- NADP + (R)-3-Hydroxyoctanoyl-[acyl-carrier protein] <-> 3-oxooctanoyl-acp + NADPH + H+ in the cytosol. (3R)-3-Hydroxyoctanoyl-[acyl-carrier-protein]:NADP+ oxidoreductase (EC 1.1.1.100, 2.3.1.85, 2.3.1.86), encoded by bara:BA1379B_007180 or tti:THITH_04725 or ncz:NCTC10294_01786.
- Acetyl-ACP + Malonyl-acyl-carrierprotein- <-> CO2 + Acetoacetyl-ACP + ACP in the cytosol. Acetoacetyl-[Acyl-Carrier Protein] Synthase (EC 2.3.1.179, 2.3.1.180, 2.3.1.41), encoded by barr:Bra60_005190 or bara:BA1379B_000090 or bara:BA1379B_004370 or barr:Bra60_008070.
- NADP + (R)-3-Hydroxybutanoyl-[acyl-carrier protein] <-> Acetoacetyl-ACP + NADPH in the cytosol. (3R)-3-Hydroxybutanoyl-[acyl-carrier protein]:NADP+ oxidoreductase (EC 1.1.1.100, 2.3.1.85, 2.3.1.86), encoded by bara:BA1379B_007180 or tti:THITH_04725 or ncz:NCTC10294_01786.
- Decanoyl-ACP + Malonyl-acyl-carrierprotein- <-> CO2 + 3-oxododecanoyl-acp + ACP in the cytosol. 3-oxo-dodecanoyl-[acyl-carrier protein] synthase (EC 2.3.1.179, 2.3.1.180, 2.3.1.41), encoded by barr:Bra60_005190 or bara:BA1379B_000090 or bara:BA1379B_004370 or barr:Bra60_008070.
- NADP + D-3-Hydroxydodecanoyl-[acp] <-> 3-oxododecanoyl-acp + NADPH in the cytosol. 3-Oxo-Dodecanoyl-[Acyl-Carrier Protein] Reductase (EC 1.1.1.100, 2.3.1.85, 2.3.1.86), encoded by bara:BA1379B_007180 or tti:THITH_04725 or ncz:NCTC10294_01786.
- hexadecanoyl-acp + H+ + Malonyl-acyl-carrierprotein- <-> 3-Oxostearoyl-[acp] + CO2 + ACP in the cytosol. 3-Oxoacyl-[Acyl-Carrier-Protein] Synthase Homolog (EC 2.3.1.-, 2.3.1.179, 2.3.1.41), encoded by barr:Bra60_005190 or bara:BA1379B_000090 or bara:BA1379B_004370 or barr:Bra60_008070.
- H+ + Malonyl-CoA + ACP <-> CoA + Malonyl-acyl-carrierprotein- in the cytosol. FabD (EC 2.3.1.39, 2.3.1.85, 2.3.1.86), encoded by barr:Bra60_008100.
- NAD + Octanoyl-ACP <-> NADH + H+ + (2E)-Octenoyl-[acp] in the cytosol. Trans Oct-2-Enoyl-[Acp] Reductase (EC 1.3.1.9, 2.3.1.86), encoded by barr:Bra60_009190 or bara:BA1379B_000080.
- D-3-Hydroxyhexanoyl-[acp] <-> (2E)-Hexenoyl-[acp] + H2O in the cytosol. Fatty-Acid Synthase (EC 2.3.1.85, 2.3.1.86, 4.2.1.58), encoded by bara:BA1379B_004020 or bara:BA1379B_000100.
- NADPH + H+ + (2E)-Hexenoyl-[acp] <-> NADP + Hexanoyl-ACP in the cytosol. Enoyl-[Acyl-Carrier-Protein] Reductase (Nadph) (N-C6:0) (EC 1.3.1.10, 1.3.1.39, 2.3.1.85), encoded by barr:Bra60_009190 or mrm:A7982_02081 or bara:BA1379B_000080.
- NAD + Hexanoyl-ACP <-> NADH + H+ + (2E)-Hexenoyl-[acp] in the cytosol. Trans Hex-2-Enoyl-[Acp]-Reductase (EC 1.3.1.9, 2.3.1.86), encoded by barr:Bra60_009190 or bara:BA1379B_000080.
- (R)-3-Hydroxydecanoyl-[acyl-carrier protein] <-> (2E)-Decenoyl-[acp] + H2O + H+ in the cytosol. Fatty-Acid Synthase (EC 2.3.1.85, 2.3.1.86, 4.2.1.58), encoded by bara:BA1379B_004020 or bara:BA1379B_000100.
- NAD + Decanoyl-ACP <-> NADH + 2 H+ + (2E)-Decenoyl-[acp] in the cytosol. 2enoyl-acp reductase (c10:0) (EC 1.3.1.9, 2.3.1.86), encoded by barr:Bra60_009190 or bara:BA1379B_000080.
- NADPH + 2 H+ + (2E)-Decenoyl-[acp] <-> NADP + Decanoyl-ACP in the cytosol. Enoyl-[Acyl-Carrier-Protein] Reductase (Nadph) (N-C10:0) (EC 1.3.1.10, 2.3.1.85), encoded by barr:Bra60_009190 or mrm:A7982_02081 or bara:BA1379B_000080.
- (2E)-Decenoyl-[acp] <-> cis-3-Decenoyl-[acyl-carrier protein] in the cytosol. decenoyl-[acyl-carrier-protein] delta2-trans-delta3-cis-isomerase (EC 5.3.3.14), encoded by bara:BA1379B_000100.
- (R)-3-Hydroxybutanoyl-[acyl-carrier protein] <-> But-2-enoyl-[acyl-carrier protein] + H2O in the cytosol. Crotonoyl-[Acyl-Carrier-Protein] Hydratase (EC 4.2.1.58), encoded by bara:BA1379B_004020 or bara:BA1379B_000100.
- NAD + Butyryl-ACP <-> NADH + 2 H+ + But-2-enoyl-[acyl-carrier protein] in the cytosol. 2enoyl-acp reductase (c4:0) (EC 1.3.1.9, 2.3.1.86), encoded by barr:Bra60_009190 or bara:BA1379B_000080.
- NADPH + 2 H+ + But-2-enoyl-[acyl-carrier protein] <-> NADP + Butyryl-ACP in the cytosol. Enoyl-[Acyl-Carrier-Protein] Reductase (Nadph) (N-C4:0) (EC 1.3.1.10), encoded by barr:Bra60_009190 or mrm:A7982_02081 or bara:BA1379B_000080.
- D-3-Hydroxydodecanoyl-[acp] <-> (2E)-Dodecenoyl-[acp] + H2O in the cytosol. Fatty-Acid Synthase (EC 2.3.1.85, 2.3.1.86, 4.2.1.58), encoded by bara:BA1379B_004020 or bara:BA1379B_000100.
- NAD + Dodecanoyl-ACP <-> NADH + 2 H+ + (2E)-Dodecenoyl-[acp] in the cytosol. Trans Dodec-2-Enoyl-[Acp] Reductase (EC 1.3.1.9, 2.3.1.86), encoded by barr:Bra60_009190 or bara:BA1379B_000080.
- NADPH + 2 H+ + (2E)-Dodecenoyl-[acp] <-> NADP + Dodecanoyl-ACP in the cytosol. Enoyl-[Acyl-Carrier-Protein] Reductase (Nadph) (N-C12:0) (EC 1.3.1.10, 1.3.1.39, 2.3.1.85), encoded by barr:Bra60_009190 or mrm:A7982_02081 or bara:BA1379B_000080.
- HMA <-> (2E)-Tetradecenoyl-[acp] + H2O in the cytosol. Fatty-Acid Synthase (EC 2.3.1.85, 2.3.1.86, 4.2.1.59), encoded by bara:BA1379B_004020 or bara:BA1379B_000100.
- NAD + Myristoyl-ACP <-> NADH + 2 H+ + (2E)-Tetradecenoyl-[acp] in the cytosol. C-acyltransferase(decarboxylating, oxoacyl- and enoyl-reducing) (EC 1.3.1.9, 2.3.1.86), encoded by barr:Bra60_009190 or bara:BA1379B_000080.
- NADP + Myristoyl-ACP <-> NADPH + 2 H+ + (2E)-Tetradecenoyl-[acp] in the cytosol. C-acyltransferase(decarboxylating, oxoacyl- and enoyl-reducing and (EC 1.3.1.10, 2.3.1.85), encoded by barr:Bra60_009190 or mrm:A7982_02081 or bara:BA1379B_000080.
- R-3-hydroxypalmitoyl-acyl-carrierprotein- + 2 H+ <-> (2E)-Hexadecenoyl-[acp] + H2O in the cytosol. Fatty-Acid Synthase (EC 2.3.1.85, 2.3.1.86, 4.2.1.61), encoded by bara:BA1379B_004020 or bara:BA1379B_000100.
- NADPH + H+ + (2E)-Hexadecenoyl-[acp] <-> NADP + hexadecanoyl-acp in the cytosol. Hexadecanoyl-[Acyl-Carrier Protein:Malonyl-Coa (EC 1.3.1.10, 2.3.1.85), encoded by barr:Bra60_009190 or mrm:A7982_02081 or bara:BA1379B_000080.
- NAD + hexadecanoyl-acp <-> NADH + H+ + (2E)-Hexadecenoyl-[acp] in the cytosol. 2enoyl-acp reductase (c16:0) (EC 1.3.1.9, 2.3.1.86), encoded by barr:Bra60_009190 or bara:BA1379B_000080.
- H2CO3 + ATP + Acetyl-CoA -> Malonyl-CoA + ADP + Phosphate + H+ in the cytosol. ACCOACr (EC 6.4.1.2), encoded by bara:BA1379B_004690 or bara:BA1379B_004700 or bara:BA1379B_012650 or bara:BA1379B_012040.

Genes: bara:BA1379B_004020, bara:BA1379B_000100, bara:BA1379B_004690, bara:BA1379B_004700, bara:BA1379B_012650, bara:BA1379B_012040, bara:BA1379B_007180, tti:THITH_04725, ncz:NCTC10294_01786, barr:Bra60_005190, bara:BA1379B_000090, bara:BA1379B_004370, barr:Bra60_008070, barr:Bra60_009190, mrm:A7982_02081, bara:BA1379B_000080, barr:Bra60_008100

Subsystem: Fatty acid biosynthesis